iCN718 strain model 470.2669: TCA cycle
Organism: Acinetobacter baumannii strain 470.2669
11 reactions and 17 genes.

- Acetyl-CoA + H2O + Oxaloacetate -> Citrate + Coenzyme A + H+ in the cytosol. Citrate synthase (EC 2.3.3.1, 2.3.3.16, 2.3.3.3), encoded by ABAYE0773.
- Citrate <-> Isocitrate in the cytosol. Aconitate hydratase (EC 4.2.1.3), encoded by ABAYE1432 or ABAYE3228 or ABAYE3791.
- Isocitrate + Nicotinamide adenine dinucleotide phosphate -> 2-Oxoglutarate + CO2 + Nicotinamide adenine dinucleotide phosphate - reduced in the cytosol. Isocitrate dehydrogenase (NADP) (EC 1.1.1.42), encoded by ABAYE0980 or ABAYE0982.
- 2-Oxoglutarate + H+ + Lipoamide C8H15NOS2 -> CO2 + S Succinyldihydrolipoamide C12H20NO4S2 in the cytosol. Oxoglutarate dehydrogenase (lipoamide) (EC 1.2.4.2), encoded by ABAYE0780.
- Coenzyme A + S Succinyldihydrolipoamide C12H20NO4S2 -> Dihydrolipoamide C8H17NOS2 + Succinyl-CoA in the cytosol. Oxoglutarate dehydrogenase (dihydrolipoamide S-succinyltransferase) (EC 2.3.1.61), encoded by ABAYE0781.
- ATP C10H12N5O13P3 + Coenzyme A + Succinate <-> ADP C10H12N5O10P2 + Phosphate + Succinyl-CoA in the cytosol. Succinyl-CoA synthetase (ADP-forming) (EC 6.2.1.5), encoded by ABAYE0783 and ABAYE0784.
- Flavin adenine dinucleotide oxidized + Succinate -> Flavin adenine dinucleotide reduced + Fumarate in the cytosol. Succinate dehydrogenase (EC 1.3.5.1), encoded by ABAYE0774 and ABAYE0775 and ABAYE0776 and sdhB.
- Fumarate + Menaquinol 8 -> Menaquinone 8 + Succinate in the cytosol. Fumarate reductase, encoded by ABAYE0774 and ABAYE0775 and ABAYE0776 and sdhB.
- 2-Demethylmenaquinol 8 + Fumarate -> 2-Demethylmenaquinone 8 + Succinate in the cytosol. Fumarate reductase (EC 1.3.99.1), encoded by ABAYE0774 and ABAYE0775 and ABAYE0776 and sdhB.
- Fumarate + H2O <-> L-Malate in the cytosol. Fumarase (EC 4.2.1.2), encoded by ABAYE1563 or ABAYE3284.
- L-Malate + Nicotinamide adenine dinucleotide <-> H+ + Nicotinamide adenine dinucleotide - reduced + Oxaloacetate in the cytosol. Malate dehydrogenase (EC 1.1.1.299, 1.1.1.37), encoded by ABAYE0465.

Genes: ABAYE0773, ABAYE1432, ABAYE3228, ABAYE3791, ABAYE0980, ABAYE0982, ABAYE0780, ABAYE0781, ABAYE0783, ABAYE0784, ABAYE0774, ABAYE0775, ABAYE0776, sdhB, ABAYE1563, ABAYE3284, ABAYE0465